Exchange and demand reactions in an organism or community that the file does not name
Subsystem of SRR9205675.asm1 (Gibbons-Lab/2021_microbiome_course_data), a genome-scale metabolic model of an organism or community that the file does not name. It holds 256 reactions.

Boundary reactions, cytosol, leaves the system: P-Cresol; 4-Hydroxy-benzyl alcohol; S-Adenosyl-4-methylthio-2-oxobutanoate; Lipoate (protein bound); Siroheme.

Boundary reactions, extracellular space, both ways: (R)-Propane-1,2-diol; (S)-Propane-1,2-diol; 2,5-diketo-D-gluconate; 2-Aminoethylphosphonate; 2-Dehydro-D-gluconate; N 2 methyl 3 5 dinitrophenyl 4 methyl 3 5 dinitroaniline; 2 methyl butanoic acid; 2 methylpropanoic acid; 2-Phosphoglycolate; N N bis 3 5 dinitrotolyl amine; 3 AMP; 3 CMP; Guanosine 3 phosphate; 3-Methylbutanoic acid; 3 methylbutanoic acid; 3 UMP; 4-Amino-5-hydroxymethyl-2-methylpyrimidine; 4-Hydroxyphenylacetate; Trans 4 Hydroxy L proline; 4 Oxopentanoate; 5-Dehydro-D-gluconate; 5'-deoxyribose; 5-Methylthio-D-ribose; L-alanine-D-glutamate-meso-2,6-diaminoheptanedioate; L-alanine-D-glutamate; L-alanine-L-glutamate; Alpha L Arabinan; L-Cysteate; 3 hydroxyheptanoic acid; 3 Hydroxy 10 phenyldecanoic acid; 3 Hydroxy 7 phenylheptanoic acid; 3 Hydroxy 6 phenylhexanoic acid; 3 Hydroxy 9 phenylnonanoic acid; 3 Hydroxy 8 phenyloctanoic acid; 3 Hydroxy 5 phenylpentanoic acic; 3 Hydroxypentanoic acid; 4-aminobenzoate-glutamate; L Arabinitol; Acetaldehyde; N-Acetyl-D-glucosamine; N-Acetylneuraminate; R Acetoin; Acetamide; Adenine; D-Alanine; L-Alanine; D-Alanyl-D-alanine; Alginate 5 units of D mannuronate completelly acetylated; L-Arabinose; Alpha-L-Arabinan (3 subunits); L-Arginine; L-Asparagine; L-Aspartate; Biotin; Butyrate (n-C4:0); Benzoate; Calcium; L-Carnosine; Cellobiose; Choline; Choline sulfate; Chsterol c; Citrate; Chloride; Carboxymycobactin T (R=8 carbon, final carbon is carboxyl group); CO2; Carbon monoxide; Coenzyme A; Co2+; L-Carnitine; Copper; Hydrogen cyanide; L-Cysteine; 2,3-dihydroxybenzoate; DAMP; Decanoate (n-C10:0); DCMP; DGMP; DIMP C10H12N4O7P; Deoxyribose; DTMP; DUMP; 1-deoxy-D-xylulose; Enterochelin; Formaldehyde; Fe2+; Iron (Fe3+); Fe(III)dicitrate; 2-3-dihydroxybenzoylserine trimer-Fe-III; Ferrypyoverdine P putida KT2440 specific; Fe-enterobactin; Folate; D-Fructose; L-Fucose; Fumarate; Sn-Glycero-3-phosphocholine; Glycerophosphoglycerol; Glycerophosphoserine; Beta D-Galactose; D-Galactose; D-Galactarate; D-Galactonate; D Galactarate; Galactomannan(n=4 repeat units mannose, alpha-1,4 man); Galactomannan(n=6 repeat units mannose, alpha-1,4 man); Galactitol; D-Galacturonate; Glycolaldehyde; D-Glucose; Glucomannan (n=4 repeat units, glc beta-1,4 man); Glucomannan (n=6 repeat units, glc beta-1,4 man); D-Gluconate; D-Glucuronate; L-Glutamine; L-Glutamate; Beta-1,3/1,4-glucan (Barley, n=4, Glc beta1->3,4 Glc); Beta-1,3/1,4-glucan (Barley, n=6, Glc beta1->3,4 Glc); Glycine; D-Glyceraldehyde; Glycine betaine; Glycerol 2-phosphate; Glycerol 3-phosphate; Glycerol; Glycolate; Oxidized glutathione; Reduced glutathione; Guanine; Hydrogen; Hydrogen peroxide; H2O; Hydrogen sulfide; H+; Hydroxylamine; Bicarbonate; 3-[(3aS,4S,5R,7aS)-5-hydroxy-7a-methyl-1-oxo-octahydro-1H-indene-4-carboxylate; L-Histidine; Heptanoate; Hexanoate (n-C6:0); Isobutanol; L-Isoleucine; Indole; Myo-Inositol; Iron bound extracellular staphyloferrin A; Iron bound extracellular staphyloferrin B; Isovalerate; Potassium; D-Lactate; L-Lactate; Lactose; L-Leucine.

Boundary reactions, extracellular space, both ways: Lipoate; Laminaribiose; L-Lysine; L-Lyxose; M-Xylene; D-Malate; L-Malate; Maltose; Maltohexaose; D-Mannose; Mannotetraose; Methanol; D-Methionine; L-Methionine; 1-O-methyl-Beta-D-glucuronate; L methionine R oxide; L Methionine S oxide; (R)-mevalonate; Magnesium; Manganese; Molybdate; Methanesulfonate; Nitrogen; Ammonium; Nitrite; Nitrate; Nitric oxide; O2; Octanoate (n-C8:0); Ornithine; Oxalate; P-methyltoluene; Phenylacetaldehyde; Phenethylamine; L-Phenylalanine; 10 Phenyldecanoic acid; 7 Phenylheptanoic acid; 6 Phenylhexanoic acid; Protoheme; 9 Phenylnonanoic acid; 8 Phenyloctanoic acid; 5 phenylvaleric acid; Phosphate; Pimelate; Diphosphate; L-Proline; L-Prolinylglycine; O-Phospho-L-serine; Pentanoate; Putrescine; Pyoverdine P putida specific; Alpha-D-Ribose 5-phosphate; Raffinose; D-Ribose; Riboflavin C17H20N4O6; L-Rhamnose; Sulfur; Salicylate; Salmochelin-S4; Salmochelin-S4-Fe-III; D-Sorbitol; Selenate; D-Serine; L-Serine; Siroheme; Selenite; Sulfite; Sulfate; Spermidine; Staphyloferrin A; Staphyloferrin B; Succinate; Sucrose; D-tartrate; Taurine; Thiocyanate; Thiamin; L-Threonine; L-Threonine O-3-phosphate; Thymine; 2 4 6 Trinitrotoluene; Toluene; Trehalose; L-Tryptophan; Thiosulfate; L-Tyrosine; Undecaprenyl diphosphate; Undecaprenyl phosphate; UDPglucose; Uracil; Urate; Urea; L-Valine; Xanthine; Xanthosine 5'-phosphate; Xylotriose; D-Xylose; Xylan (4 backbone units, 1 glcur side chain); Xylan (8 backbone units, 2 glcur side chain); Xylobiose; Zinc.